Glycolysis/gluconeogenesis in Lactobacillus reuteri MM4 1A
Subsystem of AGORA2 Lactobacillus reuteri MM4 1A, a genome-scale metabolic model of Lactobacillus reuteri MM4 1A, version 2.01. It holds 22 reactions and 31 genes.
Reactions are grouped by the subsystem they have in other AGORA2 strains.

1. alcohol dehydrogenase (ethanol), EC 1.1.1.1, 1.1.1.71
   Ethanol + NAD+ <-> Acetaldehyde + H+ + NADH  (cytoplasm)
   Genes: 548485.3.peg.1694 or 548485.3.peg.673 or 548485.3.peg.730 or 548485.3.peg.769
   Rhea 25293; KEGG R00754; MetaNetX MNXR95725

2. alcohol dehydrogenase (propanol), EC 1.1.1.1, 1.1.1.2, 1.1.1.202
   H+ + NADH + Propanal -> NAD+ + 1-Propanol  (cytoplasm)

3. Enolase, EC 4.2.1.11
   D-Glycerate 2-phosphate <-> H2O + Phosphoenolpyruvate  (cytoplasm)
   Genes: 548485.3.567_3.peg
   Rhea 10167; KEGG R00658; MetaNetX MNXR97932

4. Pyruvate Kinase, EC 2.7.1.40
   ADP + H+ + Phosphoenolpyruvate -> ATP + Pyruvate  (cytoplasm)
   Genes: 548485.3.1140_36.peg
   Rhea 18160; KEGG R00200; MetaNetX MNXR103371

5. L-Lactate Dehydrogenase, EC 1.1.1.27
   L-lactate + NAD+ <-> H+ + NADH + Pyruvate  (cytoplasm)
   Genes: 548485.3.peg.1106 or 548485.3.peg.1249 or (548485.3.peg.1380 and 548485.3.peg.1595) or 548485.3.peg.384 or 548485.3.peg.869
   Rhea 23447; KEGG R00703; MetaNetX MNXR101040

6. aldose 1-epimerase (glucose), reversible, EC 5.1.3.3
   beta D-glucose <-> D-glucose  (cytoplasm)
   Genes: 548485.3.peg.726
   MetaNetX MNXR93728

7. Hexokinase (D-Glucose:ATP), EC 2.7.1.1, 2.7.1.2
   ATP + D-glucose -> ADP + D-Glucose 6-phosphate + H+  (cytoplasm)
   Genes: 548485.3.peg.1480
   Rhea 17828; KEGG R00299; MetaNetX MNXR100612

8. alpha-D-Glucose 6-phosphate ketol-isomerase, EC 5.3.1.9
   D-Glucose 6-phosphate <-> beta-D-glucose 6-phosphate  (cytoplasm)
   Genes: 548485.3.peg.598
   MetaNetX MNXR69084

9. beta-D-Glucose 6-phosphate ketol-isomerase, EC 5.3.1.9
   beta-D-glucose 6-phosphate <-> D-Fructose 6-phosphate  (cytoplasm)
   Genes: 548485.3.peg.598
   MetaNetX MNXR82946

10. Phosphofructokinase, EC 2.7.1.11
   ATP + D-Fructose 6-phosphate -> ADP + D-Fructose 1,6-bisphosphate + H+  (cytoplasm)
   MetaNetX MNXR102507

11. Fructose-Bisphosphate Aldolase, EC 4.1.2.13
   D-Fructose 1,6-bisphosphate <-> Dihydroxyacetone phosphate + Glyceraldehyde 3-phosphate  (cytoplasm)
   Genes: 548485.3.1422_5.peg
   Rhea 14732; KEGG R01068; MetaNetX MNXR99459

12. Triose-Phosphate Isomerase, EC 5.3.1.1
   Dihydroxyacetone phosphate <-> Glyceraldehyde 3-phosphate  (cytoplasm)
   Genes: 548485.3.1356_45.peg or 548485.3.1421_45.peg or 548485.3.566_45.peg
   KEGG R01015; MetaNetX MNXR104918

13. Glyceraldehyde-3-Phosphate Dehydrogenase, EC 1.2.1.12, 1.2.1.59
   Glyceraldehyde 3-phosphate + NAD+ + phosphate <-> 3-Phospho-D-glyceroyl phosphate + H+ + NADH  (cytoplasm)
   Genes: 548485.3.564_11.peg
   Rhea 10303; KEGG R01061; MetaNetX MNXR100040

14. D-Glyceraldehyde-3-phosphate:NADP+ oxidoreductase(phosphorylating), EC 1.2.1.13, 1.2.1.59
   Glyceraldehyde 3-phosphate + NADP+ + phosphate <-> 3-Phospho-D-glyceroyl phosphate + H+ + NADPH  (cytoplasm)
   Genes: 548485.3.308_12.peg
   MetaNetX MNXR50925

15. Phosphoglycerate Kinase, EC 2.7.2.3
   3-Phospho-D-glycerate + ATP <-> 3-Phospho-D-glyceroyl phosphate + ADP  (cytoplasm)
   Genes: 548485.3.565_30.peg
   Rhea 14804; KEGG R01512; MetaNetX MNXR102538

16. Glucose-6-Phosphate Isomerase, EC 5.3.1.9
   D-Glucose 6-phosphate <-> D-Fructose 6-phosphate  (cytoplasm)
   Genes: 548485.3.598_27.peg
   MetaNetX MNXR102535

17. phosphoglucomutase, EC 5.4.2.2
   beta D-Glucose 1-phosphate <-> beta-D-glucose 6-phosphate  (cytoplasm)
   Genes: 548485.3.peg.21 or 548485.3.peg.285
   MetaNetX MNXR6562

18. Phosphoglucomutase, EC 5.4.2.2, 5.4.2.5, 5.4.2.8
   D-Glucose 1-phosphate <-> D-Glucose 6-phosphate  (cytoplasm)
   KEGG R08639; MetaNetX MNXR102548

19. ATPD-glucose 6-phosphotransferase, EC 2.7.1.1
   ATP + beta D-glucose -> ADP + beta-D-glucose 6-phosphate + H+  (cytoplasm)
   Genes: 548485.3.peg.1480
   MetaNetX MNXR5673

20. pyruvate dehydrogenase (dihydrolipoamide) reversible, EC 2.3.1.12
   S-Acetyldihydrolipoamide + CoA <-> Acetyl-CoA + dihydrolipoamide  (cytoplasm)
   Genes: 548485.3.peg.1027
   MetaNetX MNXR55828

21. pyruvate dehydrogenase (dihydrolipoamide dehydrogenase), EC 1.8.1.4
   dihydrolipoamide + NAD+ -> H+ + lipoamide + NADH  (cytoplasm)
   Genes: 548485.3.peg.1028 or 548485.3.peg.1361
   MetaNetX MNXR55548

22. Phosphoglycerate Mutase, EC 5.4.2.1, 5.4.2.11, 5.4.2.12
   D-Glycerate 2-phosphate <-> 3-Phospho-D-glycerate  (cytoplasm)
   Genes: 548485.3.1725_33.peg or 548485.3.3_33.peg or 548485.3.968_33.peg
   Rhea 15904; KEGG R01518; MetaNetX MNXR102547

Genes: 548485.3.peg.1694, 548485.3.peg.673, 548485.3.peg.730, 548485.3.peg.769, 548485.3.567_3.peg, 548485.3.1422_5.peg, 548485.3.peg.598, 548485.3.peg.726, 548485.3.564_11.peg, 548485.3.308_12.peg, 548485.3.peg.1480, 548485.3.peg.1106, 548485.3.peg.1249, 548485.3.peg.1380, 548485.3.peg.1595, 548485.3.peg.384, 548485.3.peg.869, 548485.3.peg.1027, 548485.3.peg.1028, 548485.3.peg.1361, 548485.3.598_27.peg, 548485.3.565_30.peg, 548485.3.1725_33.peg, 548485.3.3_33.peg, 548485.3.968_33.peg, 548485.3.peg.21, 548485.3.peg.285, 548485.3.1140_36.peg, 548485.3.1356_45.peg, 548485.3.1421_45.peg, 548485.3.566_45.peg